Membrane bioenergetics in an organism or community that the file does not name
Subsystem of 459 (emmaatlls/git_repository_emma), a genome-scale metabolic model of an organism or community that the file does not name. It holds 4 reactions and 2 genes.
The model file names no subsystems; reactions are grouped by the subsystem or pathway that their identifiers have in BiGG, VMH, KEGG or MetaCyc, so a group may be only a fragment of its pathway.

reaction | equation | compartment | EC | gene rule | PMID
CYTB_B2: Menaquinol oxidase  71 protons | 2 H+ [cytosol] + Menaquinol 7 [cytosol] + 0.5 O2 [cytosol] → H2O [cytosol] + 2 H+ [extracellular space] + Menaquinone 7 [cytosol] | several | - | FOINLA_05589 | -
CYTB_B3: Menauinol oxidase  72 protons | 4 H+ [cytosol] + Menaquinol 7 [cytosol] + 0.5 O2 [cytosol] → H2O [cytosol] + 4 H+ [extracellular space] + Menaquinone 7 [cytosol] | several | - | FOINLA_05589 | -
FMNRy: FMN reductase  NADPH dependent | FMN C17H19N4O9P + H+ + Nicotinamide adenine dinucleotide phosphate - reduced → Flavin mononucleotide reduced C17H21N4O9P + Nicotinamide adenine dinucleotide phosphate | cytosol | - | - | -
NTR3B: Nitrate reductase | 2 H+ [cytosol] + Menaquinol 7 [cytosol] + Nitrate [cytosol] → H2O [cytosol] + 2 H+ [extracellular space] + Menaquinone 7 [cytosol] + Nitrite [cytosol] | several | - | FOINLA_00242 | -